A KEGG organism pathway
Organism: Streptococcus equi subsp. zooepidemicus ATCC 35246 (Prokaryotes > Bacteria > Bacilli > Streptococcus)
Projected from a reference pathway through KEGG orthologs, so not all of it need apply to this organism.

## Reactions
- Nicotinate D-ribonucleotide <=> Deamino-NAD+. ATP + Nicotinate D-ribonucleotide <=> Diphosphate + Deamino-NAD+ (R03005, EC 2.7.7.18). Catalysed by nicotinate-nucleotide adenylyltransferase: nadD (SeseC_02247).
- Deamino-NAD+ => NAD+. ATP + Deamino-NAD+ + Ammonia <=> AMP + Diphosphate + NAD+ (R00189, EC 6.3.1.5). Catalysed by NAD+ synthase: nadE (SeseC_02108).
- Nicotinate D-ribonucleotide <=> Nicotinate. Nicotinate D-ribonucleotide + Diphosphate + ADP + Orthophosphate <=> Nicotinate + 5-Phospho-alpha-D-ribose 1-diphosphate + ATP + H2O + H+ (R01724, EC 6.3.4.21). Catalysed by nicotinate phosphoribosyltransferase: pncB (SeseC_02109).
- Nicotinate D-ribonucleotide => Nicotinate D-ribonucleoside. Nicotinate D-ribonucleotide + H2O <=> Nicotinate D-ribonucleoside + Orthophosphate (R03346, EC 3.1.3.5). Catalysed by 5'-nucleotidase: SeseC_01430.
- Nicotinate D-ribonucleoside <=> Nicotinate. Nicotinate D-ribonucleoside + Orthophosphate <=> Nicotinate + alpha-D-Ribose 1-phosphate + H+ (R02295, EC 2.4.2.1). Catalysed by purine-nucleoside phosphorylase: punA (SeseC_01519).
- Nicotinamide D-ribonucleotide <=> NAD+. ATP + Nicotinamide D-ribonucleotide <=> Diphosphate + NAD+ (R00137, EC 2.7.7.18). Catalysed by nicotinate-nucleotide adenylyltransferase: nadD.
- NAD+ => NADP+. ATP + NAD+ <=> ADP + NADP+ (R00104, EC 2.7.1.23). Catalysed by NAD+ kinase: SeseC_01370.
- Nicotinamide D-ribonucleotide => Nicotinamide-beta-riboside. Nicotinamide D-ribonucleotide + H2O <=> Nicotinamide-beta-riboside + Orthophosphate (R02323, EC 3.1.3.5). Catalysed by 5'-nucleotidase: SeseC_01430.
- Nicotinamide-beta-riboside <=> Nicotinamide. Nicotinamide-beta-riboside + Orthophosphate <=> Nicotinamide + alpha-D-Ribose 1-phosphate (R02294, EC 2.4.2.1). Catalysed by purine-nucleoside phosphorylase: punA.

This pathway is Nicotinate and nicotinamide metabolism - Streptococcus equi subsp. zooepidemicus ATCC 35246.
KEGG pathway sezo00760
Class: Metabolism > Metabolism of cofactors and vitamins
